Organism: Bos taurus
Category: Metabolic

Summary
A triglyceride (TG, triacylglycerol, TAG, or triacylglyceride) is an ester derived from glycerol and three fatty acids. Triglycerides are the main constituents of body fat in humans and other animals, as well as vegetable fat. They are also present in the blood to enable the bidirectional transference of adipose fat and blood glucose from the liver, and are a major component of human skin oils (Wikipedia). De novo biosynthesis of triglycerides is also known as the phosphatidic acid pathway, and it is mainly associated with the liver and adipose tissue. All membrane-localized enzymes are coloured dark green in the image. First, dihydroxyacetone phosphate (or glycerone phosphate) from glycolysis is used by the cytosolic enzyme glycerol-3-phosphate dehydrogenase [NAD(+)] to synthesize sn-glycerol 3-phosphate. Second, the mitochondrial outer membrane enzyme glycerol-3-phosphate acyltransferase esterifies an acyl-group to the sn-1 position of sn-glycerol 3-phosphate to form 1-acyl-sn-glycerol 3-phosphate (lysophosphatidic acid or LPA). The next three steps are localized to the endoplasmic reticulum membrane. The enzyme 1-acyl-sn-glycerol-3-phosphate acyltransferase converts LPA into phosphatidic acid (1,2-diacyl-sn-glycerol 3-phosphate) by esterifying an acyl-group to the sn-2 position of the glycerol backbone. Next, magnesium-dependent phosphatidate phosphatase catalyzes the conversion of phosphatidic acid into diacylglycerol. Last, the enzyme diacylglycerol O-acyltransferase synthesizes triacylglycerol from diacylglycerol and a fatty acyl-CoA.

Steps
1. NADH + Dihydroxyacetone phosphate + Hydrogen Ion => NAD + Glycerol 3-phosphate; catalyst: Glycerol-3-phosphate dehydrogenase [NAD(+)], cytoplasmic (GPD1)
2. Isoeicosanoyl-CoA + Glycerol 3-phosphate => Coenzyme A + LPA(i-20:0/0:0); catalyst: Dihydroxyacetone phosphate acyltransferase (GNPAT)
3. Transport: LPA(i-20:0/0:0) [Mitochondrial Outer Membrane] => LPA(i-20:0/0:0) [Endoplasmic Reticulum Membrane]
4. Anteisotridecanoyl-CoA + LPA(i-20:0/0:0) => Coenzyme A + PA(i-20:0/a-13:0); catalyst: 1-acyl-sn-glycerol-3-phosphate acyltransferase alpha (AGPAT1)
5. Water + PA(i-20:0/a-13:0) => DG(i-20:0/a-13:0/0:0) + Phosphate; catalyst: Lipin 1 (LPIN1)
6. Isotetracosanoyl-CoA + DG(i-20:0/a-13:0/0:0) => Coenzyme A + TG(i-20:0/a-13:0/i-24:0); catalyst: Diacylglycerol O-acyltransferase 1 (DGAT1)

Linked pathways
Glycolysis via Dihydroxyacetone phosphate

Proteins
Glycerol-3-phosphate dehydrogenase [NAD(+)], cytoplasmic (GPD1, Q5EA88); Dihydroxyacetone phosphate acyltransferase (GNPAT, A4IF87); Lipin 1 (LPIN1, E1BPE8); Diacylglycerol O-acyltransferase 1 (DGAT1, Q8MK44); 1-acyl-sn-glycerol-3-phosphate acyltransferase alpha (AGPAT1, Q95JH2)

Metabolites
Anteisotridecanoyl-CoA; Coenzyme A; DG(i-20:0/a-13:0/0:0); Dihydroxyacetone phosphate; Glycerol 3-phosphate; Hydrogen Ion; Isoeicosanoyl-CoA; Isotetracosanoyl-CoA; LPA(i-20:0/0:0); NAD; NADH; PA(i-20:0/a-13:0); Phosphate; TG(i-20:0/a-13:0/i-24:0); Water

Pathway: De Novo Triacylglycerol Biosynthesis TG(i-20:0/a-13:0/i-24:0) (SMP0111167, PW112210)